Oxidative phosphorylation - Listeria monocytogenes R479a (serotype 1/2a)
KEGG pathway lmr00190
Organism: Listeria monocytogenes R479a (serotype 1/2a) (Prokaryotes > Bacteria > Bacilli > Listeria)
The steps and any description are KEGG's general ones. This genome's genes are matched to them by orthology.
Class: Metabolism > Energy metabolism

Genes
yumB (LMR479A_2513): putative NAD-disulfide oxidoreductase [K03885; EC 1.6.5.9]
LMR479A_2773: Pyridine nucleotide-disulfide oxidoreductase [K03885; EC 1.6.5.9]
ctaB (LMR479A_2168): cytochrome caa3 oxydase assembly factor [K02257; EC 2.5.1.141]
ctaA (LMR479A_2169): heme-A synthase [K02259; EC 1.17.99.9]
qoxD (LMR479A_0016): cytochrome aa3-600 quinol oxidase (subunit IV) [K02829; EC 7.1.1.5]
qoxC (LMR479A_0015): cytochrome aa3-600 quinol oxidase (subunit III) [K02828; EC 7.1.1.5]
qoxB (LMR479A_0014): cytochrome aa3-600 quinol oxidase (subunit I) [K02827; EC 7.1.1.5]
qoxA (LMR479A_0013): cytochrome aa3-600 quinol oxidase (subunit II) [K02826; EC 7.1.1.5]
cydA (LMR479A_2855): cytochrome bd ubiquinol oxidase (subunit I) [K00425; EC 7.1.1.7]
cydB (LMR479A_2854): cytochrome bd ubiquinol oxidase (subunit II) [K00426; EC 7.1.1.7]
atpA (LMR479A_0098): ATP synthase (subunit alpha, component F1) [K02111; EC 7.1.2.2, 7.2.2.1]
atpA (LMR479A_2657): ATP synthase (subunit alpha, component F1) [K02111; EC 7.1.2.2, 7.2.2.1]
atpD (LMR479A_0100): ATP synthase (subunit beta, component F1) [K02112; EC 7.1.2.2, 7.2.2.1]
atpD (LMR479A_2655): ATP synthase (subunit beta, component F1) [K02112; EC 7.1.2.2, 7.2.2.1]
LMR479A_0099: conserved protein of unknown function [K02115]
atpG (LMR479A_2656): ATP synthase (subunit gamma, component F1) [K02115]
LMR479A_0097: ATP synthase [K02113]
atpH (LMR479A_2658): ATP synthase subunit delta [K02113]
atpC (LMR479A_2654): ATP synthase (subunit epsilon, F1 subunit) [K02114]
atpB (LMR479A_2661): ATP synthase (subunit a, component F0) [K02108]
atpF (LMR479A_2659): ATP synthase (subunit b, component F0) [K02109]
atpE (LMR479A_0096): ATP synthase (subunit c, component F0) [K02110]
atpE (LMR479A_2660): ATP synthase (subunit c, component F0) [K02110]
ppaC (LMR479A_1537): inorganic pyrophosphatase [K15986; EC 3.6.1.1]
ppaX (LMR479A_2606): P-Ser-HPr phosphatase [K06019; EC 3.6.1.1]

Modules complete in this genome
Cytochrome aa3-600 menaquinol oxidase (M00416)
F-type ATPase, prokaryotes and chloroplasts (M00157)
